One subsystem of SRR9220281.asm1 (Gibbons-Lab/2021_microbiome_course_data), a genome-scale metabolic model of an organism or community that the file does not name: 6 reactions and 12 genes.
The model file names no subsystems; reactions are grouped by the subsystem or pathway that their identifiers have in BiGG, VMH, KEGG or MetaCyc, so a group may be only a fragment of its pathway.

1. Aminoacetone:oxygen oxidoreductase(deaminating)(flavin-containing), EC 1.4.3.21, 1.4.3.4, 1.4.3.6
   Aminoacetone + H2O + O2 => Hydrogen peroxide + Methylglyoxal + Ammonium  (cytosol)
   Genes: k141_7_47
   Rhea 28186, 28187; KEGG R02529; MetaNetX MNXR95149

2. Aldose reductase (methylglyoxal), EC 1.1.1.-
   H+ + Methylglyoxal + NADPH => Acetol cytosol + NADP+  (cytosol)
   Genes: k141_15_58 or k141_56_43 or k141_57_23 or k141_65_161 or k141_68_15 or k141_72_66
   Rhea 27986, 27987; KEGG R02528; MetaNetX MNXR95788

3. D-Lactaldehyde:NAD+ 1-oxidoreductase, EC 1.1.1.78, 1.1.1.79
   H+ + Methylglyoxal + NADH => D-Lactaldehyde + NAD+  (cytosol)
   Genes: k141_56_43 or k141_7_27
   Rhea 24528, 24529; KEGG R02527; MetaNetX MNXR101008

4. Lacaldehyde reductase (R-propane-1,2-diol forming), EC 1.1.1.77
   H+ + D-Lactaldehyde + NADH <=> (R)-Propane-1,2-diol + NAD+  (cytosol)
   Genes: k141_72_7
   Rhea 23872, 23873; KEGG R03080; MetaNetX MNXR95713

5. Lactoylglutathione lyase, EC 4.4.1.5
   Reduced glutathione + Methylglyoxal => (R)-S-Lactoylglutathione  (cytosol)
   Genes: k141_2_9
   Rhea 19069, 19070; KEGG R02530; MetaNetX MNXR100355

6. Methylglyoxal synthase, EC 4.2.3.3
   Dihydroxyacetone phosphate => Methylglyoxal + Phosphate  (cytosol)
   Genes: k141_13_12 or k141_56_47 (can also be spontaneous)
   Rhea 17937, 17938; KEGG R01016; MetaNetX MNXR101551

Subsystem: Methylglyoxal Metabolism